SRR9275470.asm1 (Gibbons-Lab/2021_microbiome_course_data): PEP-dependent transporter
Organism: an organism or community that the file does not name
3 reactions and 2 genes.
The model file names no subsystems; reactions are grouped by the subsystem or pathway that their identifiers have in BiGG, VMH, KEGG or MetaCyc, so a group may be only a fragment of its pathway.

- L-fuculose [extracellular space] + Phosphoenolpyruvate [cytosol] -> L-Fuculose 1-phosphate [cytosol] + Pyruvate [cytosol]. FUCpts, no gene assigned.
- Alpha D-glucose [extracellular space] + Phosphoenolpyruvate [cytosol] -> Alpha-D-glucose 6 phosphate [cytosol] + Pyruvate [cytosol]. GLCADpts, encoded by k141_60_16.
- Phosphoenolpyruvate [cytosol] + D-Sorbitol [extracellular space] -> Pyruvate [cytosol] + D-Sorbitol 6-phosphate [cytosol]. D-sorbitol transport via PEP:Pyr PTS, encoded by k141_76_87.

Genes: k141_60_16, k141_76_87